GEM-MIT1002_RAST_SEED_model (C-CoMP-STC/GEM-mit1002): Vitamin B6 metabolism
Organism: Alteromonas macleodii
13 reactions and 10 genes.
The model file names no subsystems; reactions are grouped by the subsystem or pathway that their identifiers have in BiGG, VMH, KEGG or MetaCyc, so a group may be only a fragment of its pathway.

reaction | equation | compartment | EC | gene rule | PMID
rxn01331_c0: D-erythrose 4-phosphate:NAD+ oxidoreductase | H2O + NAD + D-Erythrose4-phosphate => NADH + 2 H+ + 4-Phosphoerythronate | cytosol_0 | 1.2.1.72 | MIT1002_00862 or MIT1002_02401 | -
rxn02939_c0: 4-phospho-D-erythronate:NAD+ 2-oxidoreductase | NAD + 4-Phosphoerythronate <=> NADH + H+ + 2-Oxo-3-hydroxy-4-phosphobutanoate | cytosol_0 | 1.1.1.290 | MIT1002_02532 | -
rxn03445_c0: O-Phospho-4-hydroxy-L-threonine:2-oxoglutarate aminotransferase | 2-Oxoglutarate + 4-(Phosphonooxy)-threonine <=> L-Glutamate + 2-Oxo-3-hydroxy-4-phosphobutanoate | cytosol_0 | 2.6.1.52 | MIT1002_02192 | -
rxn03951_c0: NAD-dependent threonine 4-phosphate dehydrogenase | NAD + 4-(Phosphonooxy)-threonine <=> NADH + H+ + 2-Amino-3-oxo-4-phosphonooxybutyrate | cytosol_0 | 1.1.1.262 | MIT1002_00782 | -
rxn05116_c0: rxn05116 | H+ + 2-Amino-3-oxo-4-phosphonooxybutyrate => CO2 + 3-Amino-2-oxopropyl phosphate | cytosol_0 | - | MIT1002_00782 | -
rxn04070_c0: pyridoxine 5'-phosphate synthase | 1-deoxy-D-xylulose5-phosphate + 3-Amino-2-oxopropyl phosphate => 2 H2O + Phosphate + H+ + Pyridoxine phosphate | cytosol_0 | 2.6.99.2 | MIT1002_00791 | -
rxn00209_c0: Pyridoxine 5-phosphate:oxygen oxidoreductase (deaminating) | O2 + Pyridoxine phosphate => Pyridoxal phosphate + H2O2 | cytosol_0 | 1.4.3.5 | MIT1002_02711 or MIT1002_01741 | -
rxn03446_c0: O-Phospho-4-hydroxy-L-threonine phospho-lyase (adding water) | H2O + 4-(Phosphonooxy)-threonine => Phosphate + 4-Hydroxy-L-threonine | cytosol_0 | 4.2.3.1 | MIT1002_03084 | -
rxn01396_c0: ATP pyridoxine 5 phosphotransferase | ATP + Pyridoxol => ADP + H+ + Pyridoxine phosphate | cytosol_0 | 2.7.1.-, 2.7.1.35 | MIT1002_03085 | -
rxn01807_c0: ATP:pyridoxal 5'-phosphotransferase | ATP + PM => ADP + H+ + Pyridoxamine phosphate | cytosol_0 | 2.7.1.35 | MIT1002_03085 | -
rxn00208_c0: Pyridoxamine-5'-phosphate:oxygen oxidoreductase (deaminating) | H2O + O2 + Pyridoxamine phosphate => NH3 + Pyridoxal phosphate + H2O2 | cytosol_0 | 1.4.3.5 | MIT1002_02711 or MIT1002_01741 | -
rxn01252_c0: Pyridoxine:oxygen oxidoreductase (deaminating) | O2 + Pyridoxol => H2O2 + Pyridoxal | cytosol_0 | 1.1.3.12, 1.4.3.5 | MIT1002_01741 or MIT1002_02711 | -
rxn00124_c0: ATP:pyridoxal 5'-phosphotransferase | ATP + Pyridoxal => ADP + Pyridoxal phosphate + H+ | cytosol_0 | 2.7.1.35 | MIT1002_03085 | -

Genes: MIT1002_00791, MIT1002_00862, MIT1002_02401, MIT1002_02711, MIT1002_01741, MIT1002_00782, MIT1002_02532, MIT1002_03085, MIT1002_03084, MIT1002_02192